One subsystem of Path2Models BMID000000140832, a genome-scale metabolic model of Dinoroseobacter shibae (strain DFL 12): 24 reactions and 21 genes.
The model assigns no subsystems; reactions are grouped by the KEGG pathway of their KEGG reaction, so a group may be only a fragment of its pathway. Arrows are two-way because the pipeline did not curate directions.

1. D-fructose-1,6-bisphosphate D-glyceraldehyde-3-phosphate-lyase (glycerone-phosphate-forming), EC 4.1.2.13
   D-fructofuranose 1,6-bisphosphate(4-) <=> D-glyceraldehyde 3-phosphate + glycerone phosphate  (intracellular)
   Genes: Dshi_1266 or Dshi_2156
   KEGG R01068, R01070

2. 2-dehydro-3-deoxy-D-gluconate-6-phosphate D-glyceraldehyde-3-phosphate-lyase, EC 4.1.2.-, 4.1.2.14
   pyruvate + D-glyceraldehyde 3-phosphate <=> 2-dehydro-3-deoxy-6-phosphonato-D-gluconate(3-)  (intracellular)
   Genes: Dshi_1768
   KEGG R05605

3. 6-Phospho-D-gluconate hydro-lyase(2-dehydro-3-deoxy-6-phospho-D-gluconate-forming), EC 4.2.1.12
   H2O + 2-dehydro-3-deoxy-6-phosphonato-D-gluconate(3-) <=> 6-phosphonatooxy-D-gluconate  (intracellular)
   Genes: Dshi_1769
   KEGG R02036

4. 6-Phospho-D-glucono-1,5-lactone lactonohydrolase, EC 3.1.1.31
   H2O + 6-O-phosphono-D-glucono-1,5-lactone <=> H(+) + 6-phosphonatooxy-D-gluconate  (intracellular)
   Genes: Dshi_1683
   KEGG R02035

5. 2-deoxy-D-ribose-5-phosphate acetaldehyde-lyase (D-glyceraldehyde-3-phosphate-forming), EC 4.1.2.4
   D-glyceraldehyde 3-phosphate + acetaldehyde <=> 2-deoxy-D-ribofuranose 5-phosphate(2-)  (intracellular)
   Genes: Dshi_3016
   KEGG R01066

6. R02750, EC 2.7.1.15
   H(+) + 2-deoxy-D-ribofuranose 5-phosphate(2-) + ADP <=> ATP + Deoxyribose  (intracellular)
   Genes: Dshi_1976
   KEGG R02750

7. 2-deoxy-D-ribose 1-phosphate 1,5-phosphomutase, EC 5.4.2.7
   2-deoxy-alpha-D-ribose 1-phosphate(2-) <=> 2-deoxy-D-ribofuranose 5-phosphate(2-)  (intracellular)
   Genes: Dshi_0829
   KEGG R02749

8. Sedoheptulose-7-phosphate:D-glyceraldehyde-3-phosphate glycolaldehyde transferase, EC 2.2.1.1
   sedoheptulose 7-phosphate(2-) + D-glyceraldehyde 3-phosphate <=> D-xylulose 5-phosphate(2-) + D-ribose 5-phosphate  (intracellular)
   Genes: Dshi_1738
   KEGG R01641

9. ATP:D-ribose-5-phosphate diphosphotransferase, EC 2.7.6.1
   H(+) + AMP + 5-phosphoribosyl diphosphate <=> ATP + D-ribose 5-phosphate  (intracellular)
   Genes: Dshi_2931
   KEGG R01049

10. D-Ribose 1,5-phosphomutase, EC 5.4.2.2, 5.4.2.7
   alpha-D-ribose 1-phosphate(2-) <=> D-ribose 5-phosphate  (intracellular)
   Genes: Dshi_0829 or Dshi_2020
   KEGG R01057

11. ATP:D-ribose 5-phosphotransferase, EC 2.7.1.15
   H(+) + ADP + D-ribose 5-phosphate <=> ATP + beta-D-ribose  (intracellular)
   Genes: Dshi_1976
   KEGG R01051

12. D-ribose-5-phosphate aldose-ketose-isomerase, EC 5.3.1.20, 5.3.1.6
   D-ribulose 5-phosphate(2-) <=> D-ribose 5-phosphate  (intracellular)
   Genes: Dshi_2738
   KEGG R01056

13. D-Ribulose-5-phosphate 3-epimerase, EC 5.1.3.1
   D-xylulose 5-phosphate(2-) <=> D-ribulose 5-phosphate(2-)  (intracellular)
   Genes: Dshi_3006
   KEGG R01529

14. D-Fructose 6-phosphate:D-glyceraldehyde-3-phosphate glycolaldehyde transferase, EC 2.2.1.1
   D-xylulose 5-phosphate(2-) + D-erythrose 4-phosphate(2-) <=> D-glyceraldehyde 3-phosphate + beta-D-fructofuranose 6-phosphate(2-)  (intracellular)
   Genes: Dshi_1738
   KEGG R01067, R01830

15. sedoheptulose-7-phosphate:D-glyceraldehyde-3-phosphate glyceronetransferase, EC 2.2.1.2
   D-erythrose 4-phosphate(2-) + beta-D-fructofuranose 6-phosphate(2-) <=> sedoheptulose 7-phosphate(2-) + D-glyceraldehyde 3-phosphate  (intracellular)
   Genes: Dshi_1927
   KEGG R01827, R08575

16. ATP:D-fructose-6-phosphate 1-phosphotransferase, EC 2.7.1.11
   H(+) + D-fructofuranose 1,6-bisphosphate(4-) + ADP <=> ATP + beta-D-fructofuranose 6-phosphate(2-)  (intracellular)
   Genes: Dshi_1621 or Dshi_2274
   KEGG R00756, R04779

17. D-Fructose-1,6-bisphosphate 1-phosphohydrolase, EC 3.1.3.11
   H2O + D-fructofuranose 1,6-bisphosphate(4-) <=> beta-D-fructofuranose 6-phosphate(2-) + phosphate  (intracellular)
   Genes: Dshi_2274 or Dshi_1621
   KEGG R00762, R04780

18. alpha-D-Glucose 6-phosphate ketol-isomerase, EC 5.3.1.9
   beta-D-fructofuranose 6-phosphate(2-) <=> alpha-D-glucose 6-phosphate(2-)  (intracellular)
   Genes: Dshi_1682
   KEGG R02740

19. alpha-D-Glucose 6-phosphate ketol-isomerase, EC 5.1.3.15, 5.3.1.9
   alpha-D-glucose 6-phosphate(2-) <=> beta-D-glucose 6-phosphate(2-)  (intracellular)
   Genes: Dshi_1682
   KEGG R02739

20. D-glucose-6-phosphate:NADP+ 1-oxidoreductase, EC 1.1.1.49
   H(+) + 6-O-phosphono-D-glucono-1,5-lactone + NADPH <=> NADP(+) + beta-D-glucose 6-phosphate(2-)  (intracellular)
   Genes: Dshi_1684
   KEGG R00835, R02736

21. D-gluconate:NADP+ 2-oxidoreductase, EC 1.1.1.215
   H(+) + 2-dehydro-D-gluconate + NADPH <=> D-gluconate + NADP(+)  (intracellular)
   Genes: Dshi_3895 or Dshi_3896
   KEGG R01739

22. D-Gluconate:(acceptor) 2-oxidoreductase, EC 1.1.99.3
   H(+) + D-gluconate + FAD <=> H(+) + FADH2 + 2-dehydro-D-gluconate  (intracellular)
   Genes: Dshi_3895 or Dshi_3896
   KEGG R01741

23. D-arabino-hex-3-ulose-6-phosphate isomerase, EC 5.3.1.27
   beta-D-fructofuranose 6-phosphate(2-) <=> D-arabino-hex-3-ulose 6-phosphate(2-)  (intracellular)
   Genes: Dshi_0552
   KEGG R05339, R09780

24. ADP:D-fructose-6-phosphate 1-phosphotransferase, EC 2.7.1.146
   H(+) + AMP + D-fructofuranose 1,6-bisphosphate(4-) <=> ADP + beta-D-fructofuranose 6-phosphate(2-)  (intracellular)
   Genes: Dshi_1621 or Dshi_2274
   KEGG R05805, R09084

Genes: Dshi_1266, Dshi_2156, Dshi_1621, Dshi_2274, Dshi_1682, Dshi_1768, Dshi_1976, Dshi_0829, Dshi_3016, Dshi_2931, Dshi_2020, Dshi_1738, Dshi_2738, Dshi_3006, Dshi_1683, Dshi_1684, Dshi_1769, Dshi_3895, Dshi_3896, Dshi_1927, Dshi_0552

Subsystem: Pentose phosphate pathway